KBase model GCF_000196835.1: Alternate Carbon Metabolism
Organism: Amycolatopsis mediterranei U32
6 reactions and 20 genes.
The model file names no subsystems; reactions are grouped by the subsystem or pathway that their identifiers have in BiGG, VMH, KEGG or MetaCyc, so a group may be only a fragment of its pathway.

- H2O + LACT <-> D-Glucose + Galactose in the cytosol. Lactose galactohydrolase (EC 3.2.1.108, 3.2.1.23), encoded by AMED_7827 and AMED_4440 and AMED_3800 and AMED_4388 and AMED_4597 and AMED_7483 and AMED_7410 and AMED_3130 and AMED_7264 and AMED_1647 and AMED_3712 and AMED_5714 and AMED_7260 and AMED_4537 and AMED_1306.
- Maltose + Maltohexaose <-> D-Glucose + Maltoheptaose in the cytosol. Amylomaltase (maltohexaose) (EC 2.4.1.25), encoded by AMED_2591.
- H2O + Arbutin-6P <-> D-glucose-6-phosphate + Quinol in the cytosol. Arbutin 6-phosphate glucohydrolase (EC 3.2.1.86), encoded by AMED_1157.
- Glycolate + Ubiquinone-8 <-> Glyoxalate + Ubiquinol-8 in the cytosol. Glycolate oxidase, encoded by AMED_1993 and AMED_7883 and AMED_9125.
- Glycolate + Menaquinone 8 -> Glyoxalate + Menaquinol 8 in the cytosol. Glycolate oxidase, encoded by AMED_1993 and AMED_7883 and AMED_9125.
- Glycolate + 2-Demethylmenaquinone 8 -> Glyoxalate + 2-Demethylmenaquinol 8 in the cytosol. Glycolate oxidase, encoded by AMED_1993 and AMED_7883 and AMED_9125.

Genes: AMED_7827, AMED_4440, AMED_3800, AMED_4388, AMED_4597, AMED_7483, AMED_7410, AMED_3130, AMED_7264, AMED_1647, AMED_3712, AMED_5714, AMED_7260, AMED_4537, AMED_1306, AMED_1157, AMED_1993, AMED_7883, AMED_9125, AMED_2591